SRR9275534.asm1 (Gibbons-Lab/2021_microbiome_course_data): ATP-driven transport
Organism: an organism or community that the file does not name
10 reactions and 7 genes.
The model file names no subsystems; reactions are grouped by the subsystem or pathway that their identifiers have in BiGG, VMH, KEGG or MetaCyc, so a group may be only a fragment of its pathway.

reaction | equation | compartment | EC | gene rule | PMID
ARGabc: L-arginine transport via ABC system | L-Arginine [extracellular space] + ATP [cytosol] + H2O [cytosol] → ADP [cytosol] + L-Arginine [cytosol] + H+ [cytosol] + Phosphate [cytosol] | several | 3.6.3.21 | k141_182_38 or k141_190_153 or k141_328_39 or k141_328_99 | -
ASNabc: L-asparagine transport via ABC system | L-Asparagine [extracellular space] + ATP [cytosol] + H2O [cytosol] → ADP [cytosol] + L-Asparagine [cytosol] + H+ [cytosol] + Phosphate [cytosol] | several | - | k141_182_38 or k141_190_153 or k141_328_99 | -
GLYabc: Glycine transport via ABC system | ATP [cytosol] + Glycine [extracellular space] + H2O [cytosol] → ADP [cytosol] + Glycine [cytosol] + H+ [cytosol] + Phosphate [cytosol] | several | - | k141_182_38 or k141_190_153 or k141_328_99 | -
LYSabc: L-lysine transport via ABC system | ATP [cytosol] + H2O [cytosol] + L-Lysine [extracellular space] → ADP [cytosol] + H+ [cytosol] + L-Lysine [cytosol] + Phosphate [cytosol] | several | 3.6.3.21 | k141_182_38 or k141_190_153 or k141_328_99 | -
NAabc | ATP [cytosol] + H2O [cytosol] + Sodium [extracellular space] → ADP [cytosol] + H+ [cytosol] + Sodium [cytosol] + Phosphate [cytosol] | several | - | k141_270_83 or k141_286_7 | -
PHEabc | ATP [cytosol] + H2O [cytosol] + L-Phenylalanine [extracellular space] → ADP [cytosol] + H+ [cytosol] + L-Phenylalanine [cytosol] + Phosphate [cytosol] | several | - | k141_182_38 or k141_190_153 or k141_328_99 | -
SERabc: L-serine transport via ABC system | ATP [cytosol] + H2O [cytosol] + L-Serine [extracellular space] → ADP [cytosol] + H+ [cytosol] + Phosphate [cytosol] + L-Serine [cytosol] | several | - | k141_182_38 or k141_190_153 or k141_328_99 | -
THRabc: L-threonine transport via ABC system | ATP [cytosol] + H2O [cytosol] + L-Threonine [extracellular space] → ADP [cytosol] + H+ [cytosol] + Phosphate [cytosol] + L-Threonine [cytosol] | several | - | k141_182_38 or k141_190_153 or k141_241_16 or k141_328_99 | -
TRPabc | ATP [cytosol] + H2O [cytosol] + L-Tryptophan [extracellular space] → ADP [cytosol] + H+ [cytosol] + Phosphate [cytosol] + L-Tryptophan [cytosol] | several | - | k141_182_38 or k141_190_153 or k141_328_99 | -
TYRabc | ATP [cytosol] + H2O [cytosol] + L-Tyrosine [extracellular space] → ADP [cytosol] + H+ [cytosol] + Phosphate [cytosol] + L-Tyrosine [cytosol] | several | - | k141_182_38 or k141_190_153 or k141_328_99 | -